chitin derivatives degradation in an organism or community that the file does not name
Subsystem of filtered-Reactions.tbl (DriesClose/Validation-PaRMMoSaHN), a genome-scale metabolic model of an organism or community that the file does not name. It holds 5 reactions and 3 genes.

1. N-Acetyl-D-glucosamine-6-phosphate amidohydrolase (rxn01484_c0), EC 3.5.1.25, 3.5.1.80
   H2O + N-Acetyl-D-glucosamine 6-phosphate -> Acetate + D-Glucosamine phosphate  (cytosol)
   Genes: KMAKEL_06945

2. N-Acetyl-D-galactosamine 6-phosphate amidohydrolase (rxn03504_c0), EC 3.5.1.25, 3.5.1.80
   H2O + N-Acetyl-D-galactosamine 6-phosphate <-> Acetate + D-Galactosamine 6-phosphate  (cytosol)
   Genes: KMAKEL_06945

3. D-glucosamine-6-phosphate aminohydrolase (ketol isomerizing) (rxn00552_c0), EC 3.5.99.6, 5.3.1.10
   H2O + D-Glucosamine phosphate -> NH3 + D-fructose-6-phosphate  (cytosol)
   Genes: KMAKEL_06950

4. D-glucosamine-6-phosphate aminohydrolase (ketol isomerizing) (rxn15061_c0), EC 3.5.99.6, 5.3.1.10
   H2O + D-Glucosamine phosphate -> NH3 + 6-O-phosphonato-beta-D-fructofuranose  (cytosol)
   Genes: KMAKEL_06950

5. N-Acetyl-D-glucosamine 1-phosphate 1,6-phosphomutase (rxn01505_c0), EC 5.4.2.3, 2.7.5.2
   N-Acetyl-D-glucosamine 6-phosphate <-> N-Acetyl-D-glucosamine1-phosphate  (cytosol)
   Genes: KMAKEL_12635

Genes: KMAKEL_06950, KMAKEL_06945, KMAKEL_12635